One subsystem of iNJ661 (mtefagh/sparseQFCA.jl), a genome-scale metabolic model of Mycobacterium tuberculosis H37Rv: 4 reactions and 20 genes.
The model file names no subsystems; reactions are grouped by the subsystem or pathway that their identifiers have in BiGG, VMH, KEGG or MetaCyc, so a group may be only a fragment of its pathway.

- L-Homoserine + NADP+ <=> L-Aspartate 4-semialdehyde + H+ + NADPH in the cytosol. Homoserine dehydrogenase (NADPH) (EC 1.1.1.3), encoded by thrA.
- 13.1347 C'-(3-Indolyl)-glycerol 3-phosphate [cytosol] + L-Aspartate 4-semialdehyde [cytosol] + 0.850612 ATP C10H12N5O13P3 [cytosol] + 7.10543e-14 DUMP C9H11N2O8P [cytosol] + 0.5 Farnesyl diphosphate [cytosol] + 3.5209 D-Glucose 6-phosphate [cytosol] + L-Glutamate [cytosol] + 0.852892 GTP C10H12N5O14P3 [cytosol] + 125.533 H+ [cytosol] + 4 Isopentenyl diphosphate [cytosol] + NADPH [cytosol] + 2.5375 5-Phospho-alpha-D-ribose 1-diphosphate [cytosol] + Pyruvate [cytosol] + 4.44089e-16 L-Serine [cytosol] + 0.850612 Sulfate [cytosol] + Succinyl-CoA [cytosol] + 6.36542 Reduced thioredoxin [cytosol] + 129.057 L-Tryptophan [cytosol] + 0.0230934 UDP C9H11N2O12P2 [cytosol] + 3.5209 UDPglucose [cytosol] + 0.00228007 Uridine [cytosol] + 2.82143 UTP C9H11N2O15P3 [cytosol] + 2.5375 Xanthine [cytosol] <=> Meso-2,6-Diaminoheptanedioate [cytosol] + 4.05009e-13 ADP C10H12N5O10P2 [cytosol] + 2-Oxoglutarate [cytosol] + 0.850612 Adenosine 5'-phosphosulfate [cytosol] + CoA [cytosol] + 3.54399 DUDP C9H11N2O11P2 [cytosol] + 2.82143 DUTP C9H11N2O14P3 [cytosol] + 13.1347 Glyceraldehyde 3-phosphate [cytosol] + 0.852892 GDP C10H12N5O11P2 [cytosol] + 5.25215 H2O [cytosol] + 129.057 H+ [extracellular space] + 13.1347 Indole [cytosol] + NADP+ [cytosol] + 1.11327 Phosphate [cytosol] + 7.38811 Diphosphate [cytosol] + Succinate [cytosol] + 6.36542 Oxidized thioredoxin [cytosol] + 3.25824 Alpha,alpha'-Trehalose 6-phosphate [cytosol] + 0.262662 Trehalose [cytosol] + 129.057 L-Tryptophan [extracellular space] + 0.5 Undecaprenyl diphosphate [cytosol] + 0.00228007 UMP C9H11N2O9P [cytosol] + 2.5375 Xanthosine 5'-phosphate [cytosol]. Diaminopimelate epimerase (EC 5.1.1.7), encoded by dapF and dapB and dapA and nrdZ and nrdF1 and cysD and Rv1286 and dapE and dapC and dapD and otsB1 and otsB2 and otsA and trpB and trpA and trpB and trpA and cmk.
- Meso-2,6-Diaminoheptanedioate [cytosol] + 1.63355 C'-(3-Indolyl)-glycerol 3-phosphate [cytosol] + 20.2725 ATP C10H12N5O13P3 [cytosol] + 11.6823 DUMP C9H11N2O8P [cytosol] + 0.5 Farnesyl diphosphate [cytosol] + 0.404958 D-Glucose 6-phosphate [cytosol] + 0.235804 GTP C10H12N5O14P3 [cytosol] + 17.4515 H+ [cytosol] + 4 Isopentenyl diphosphate [cytosol] + 269.01 5-Phospho-alpha-D-ribose 1-diphosphate [cytosol] + 1.41819e-16 L-Serine [cytosol] + 0.233741 Sulfate [cytosol] + 3.17857 Reduced thioredoxin [cytosol] + 16.8585 L-Tryptophan [cytosol] + 0.404958 UDPglucose [cytosol] + 8.3544 UMP C9H11N2O9P [cytosol] + 0.00206291 Uridine [cytosol] + 3.17857 UTP C9H11N2O15P3 [cytosol] + 269.01 Xanthine [cytosol] => 20.0388 ADP C10H12N5O10P2 [cytosol] + 0.233741 Adenosine 5'-phosphosulfate [cytosol] + CO2 [cytosol] + 11.6823 DUDP C9H11N2O11P2 [cytosol] + 3.17857 DUTP C9H11N2O14P3 [cytosol] + 1.63355 Glyceraldehyde 3-phosphate [cytosol] + 0.235804 GDP C10H12N5O11P2 [cytosol] + 2.94483 H2O [cytosol] + 16.8585 H+ [extracellular space] + 1.63355 Indole [cytosol] + L-Lysine [cytosol] + 0.233741 Phosphate [cytosol] + 273.244 Diphosphate [cytosol] + 3.17857 Oxidized thioredoxin [cytosol] + 0.404958 Alpha,alpha'-Trehalose 6-phosphate [cytosol] + 6.91e-16 Trehalose [cytosol] + 16.8585 L-Tryptophan [extracellular space] + 0.5 Undecaprenyl diphosphate [cytosol] + 8.76142 UDP C9H11N2O12P2 [cytosol] + 269.01 Xanthosine 5'-phosphate [cytosol]. Diaminopimelate decarboxylase (EC 4.1.1.20), encoded by lysA and nrdZ and nrdF1 and cysD and Rv1286 and otsB1 and otsB2 and otsA and trpB and trpA and trpB and trpA and cmk.
- ATP C10H12N5O13P3 + H2O + L-Homoserine => ADP C10H12N5O10P2 + H+ + Phosphate + L-Threonine in the cytosol. Homoserine kinase (EC 2.7.1.39), encoded by thrB and thrC.

Genes: lysA, nrdZ, nrdF1, cysD, Rv1286, otsB1, otsB2, otsA, trpB, trpA, cmk, thrA, thrB, thrC, dapF, dapB, dapA, dapE, dapC, dapD

Subsystem: Threonine and Lysine Metabolism